# Nitrogen metabolism - Yersinia enterocolitica subsp. enterocolitica 8081 (serotype 0:8)
KEGG pathway yen00910
Organism: Yersinia enterocolitica subsp. enterocolitica 8081 (serotype 0:8) (Prokaryotes > Bacteria > Enterobacteria > Yersinia)
The steps and any description are KEGG's general ones. This genome's genes are matched to them by orthology.
Class: Metabolism > Energy metabolism

The biological process of the nitrogen cycle is a complex interplay among different microorganisms catalyzing different reactions, where nitrogen is found in various oxidation states ranging from +5 in nitrate to -3 in ammonia. The core nitrogen cycle involves four reduction pathways and two oxidation pathways. Nitrogen fixation is the process of reducing atmospheric molecular nitrogen to ammonia, a biologically useful reduced form incorporated into amino acids and other vital compounds. The ability of fixing atmospheric nitrogen by the nitrogenase enzyme complex is present in restricted prokaryotes (diazotrophs). The other reduction pathways are assimilatory nitrate reduction and dissimilatory nitrate reduction both for conversion to ammonia, and denitrification. Denitrification is a respiration in which nitrate or nitrite is reduced as a terminal electron acceptor under low oxygen or anoxic conditions, producing gaseous nitrogen compounds (N2, NO and N2O) to the atmosphere. The two oxidation pathways are nitrification and anaerobic ammonium oxidation (anammox). Nitrification is the oxidation of ammonia (NH3) with oxygen into nitrite followed by the oxidation of nitrite into nitrate. The first step is performed by ammonia-oxidizing microorganisms (e.g., Nitrosomonas and Nitrosococcus) and the second step by nitrite-oxidizing microorganisms (e.g., Nitrobacter). Anammox is a biochemical process of oxidizing ammonium (NH4+) into dinitrogen gas (N2) using nitrite as an electron acceptor. It occurs in the anammoxosome, a membrane bound compartment inside the cytoplasm, of anammox bacteria (e.g., Planctomycetes).

## Dissimilatory nitrate reduction, nitrate => ammonia (module M00530, complete in this genome)
1. Nitrate => Nitrite. Nitrite + Acceptor + H2O <=> Nitrate + Reduced acceptor (R00798, EC 1.7.99.-). Catalysed by nitrate reductase (cytochrome): napA (YE1156); nitrate reductase (cytochrome), electron transfer subunit: napB (YE1157). Alternatively: 2 Ferrocytochrome + Nitrate <=> 2 Ferricytochrome + Nitrite + H2O (R03071, EC 1.9.6.1). Catalysed by nitrate reductase (cytochrome): napA.
2. Nitrite => Ammonia. Ammonia + 3 NAD+ + 2 H2O <=> Nitrite + 3 NADH + 3 H+ (R00787, EC 1.7.1.15). Catalysed by nitrite reductase (NADH) large subunit: nirB (YE3965); nitrite reductase (NADH) small subunit: nirD (YE3966).

## Further reactions
Ammonia => L-Glutamine. ATP + L-Glutamate + Ammonia <=> ADP + Orthophosphate + L-Glutamine (R00253, EC 6.3.1.2). Catalysed by glutamine synthetase: glnA (YE0027).
L-Glutamate <=> Ammonia. L-Glutamate + NADP+ + H2O <=> 2-Oxoglutarate + Ammonia + NADPH + H+ (R00248, EC 1.4.1.13, 1.4.1.4). Catalysed by glutamate dehydrogenase (NADP+): gdhA (YE4051); glutamate synthase (NADPH) large chain: gltB (YE3735); glutamate synthase (NADPH) small chain: gltD (YE3736).
L-Glutamine => L-Glutamate. 2 L-Glutamate + NADP+ <=> L-Glutamine + 2-Oxoglutarate + NADPH + H+ (R00114, EC 1.4.1.13). Catalysed by glutamate synthase (NADPH) large chain: gltB; glutamate synthase (NADPH) small chain: gltD.
CO2 => HCO3-. HCO3- + H+ <=> CO2 + H2O (R10092, EC 4.2.1.1). Catalysed by carbonic anhydrase: yadF (YE0714), YE3352.
Hydroxylamine => Ammonia. Ammonia + NAD+ + H2O <=> Hydroxylamine + NADH + H+ (R00143, EC 1.7.99.1). Catalysed by hydroxylamine reductase: hcp (YE1510).

## Other genes on the map
nark (YE0733): nitrite extrusion protein [K02575]

## Compounds on the reference map, across all species
Oxygen; CO2; Ammonia; L-Glutamate; Formate; L-Glutamine; Nitrite; Carbamoyl phosphate; Hydroxylamine; Nitrate; HCO3-; Formamide; Nitric oxide; Nitrogen; Nitrile; Nitrous oxide; Cyanate; Carbamate; Hydrazine; Nitroalkane

## Modules complete in this genome
Dissimilatory nitrate reduction, nitrate => ammonia (M00530)

## Related pathways
Arginine biosynthesis; Alanine, aspartate and glutamate metabolism; Cyanoamino acid metabolism; Glyoxylate and dicarboxylate metabolism; Methane metabolism; Other carbon fixation pathways
